Sulfur metabolism in Saccharomyces cerevisiae S288C
Subsystem of The Consensus Genome-Scale Metabolic Model of Yeast (hongzhonglu/digital_cell_course), a genome-scale metabolic model of Saccharomyces cerevisiae S288C. It holds 13 reactions and 12 genes.

reaction | equation | compartment | EC | gene rule | PMID
thiosulfate:cyanide sulfurtranserase | hydrogen cyanide + thiosulfate <=> 2 H+ + sulphite + thiocyanate | mitochondrion | 2.8.1.1, 2.8.1.- | TUM1 or RDL1 or RDL2 | -
hypotaurine:NAD+ oxidoreductase | H2O + NAD + hypotaurine => H+ + NADH + taurine | cytoplasm | 1.8.1.3 | - | -
FMNH2-dependent alkanesulfonate monooxygenase | FMNH2 + oxygen + 2-hydroxyethane-1-sulfonate => FMN + glycolaldehyde + 2 H+ + H2O + sulphite | cytoplasm | 1.14.14.5 | - | -
sulfite reductase (NADPH2) | 4 H+ + 3 NADPH + sulphite => 3 H2O + hydrogen sulfide + 3 NADP(+) | cytoplasm | 1.8.1.2 | MET10 and MET5 | -
Hydrogen sulfide oxidation | hydrogen sulfide + 2 oxygen => H+ + sulphate | cytoplasm | - | - | -
sulfate adenylyltransferase | ATP + H+ + sulphate => 5'-adenylyl sulfate + diphosphate | cytoplasm | 2.7.7.4 | MET3 | 197388
adenylyl-sulfate kinase | 5'-adenylyl sulfate + ATP => 3'-phospho-5'-adenylyl sulfate + ADP + H+ | cytoplasm | 2.7.1.25 | MET14 | 1654509
phosphoadenylyl-sulfate reductase (thioredoxin) | 3'-phospho-5'-adenylyl sulfate + TRX1 => adenosine 3',5'-bismonophosphate + H+ + sulphite + TRX1 disulphide | cytoplasm | 1.8.4.8 | (TRX2 and MET16) or (TRX1 and MET16) | 2203779
3',5'-bisphosphate nucleotidase | adenosine 3',5'-bismonophosphate + H2O => AMP + phosphate | cytoplasm | 3.1.3.7 | MET22 | 7809627
3-mercaptopyruvate sulfurtransferase | TRX1 + 3-mercaptopyruvate <=> hydrogen sulfide + pyruvate + TRX1 disulphide | cytoplasm | 2.8.1.2 | TUM1 | -
sulfate adenylyltransferase (ADP) | ADP + H+ + sulphate => 5'-adenylyl sulfate + phosphate | cytoplasm | 2.7.7.5, 2.7.7.53 | APA1 | 2556364
trithionate thiosulfohydrolase | H2O + trithionate <=> sulphate + thiosulfate | cytoplasm | 3.12.1.1 | - | -
L-cysteine:2-oxoglutarate aminotransferase | 2-oxoglutarate + L-cysteine <=> L-glutamate + 3-mercaptopyruvate | cytoplasm | 2.6.1.1 | - | -

Genes: MET22, MET14, TRX2, MET16, TRX1, MET3, APA1, MET10, MET5, TUM1, RDL1, RDL2